EMBL GEMs Moraxella catarrhalis BBH18: Nitrogen metabolism
Organism: Moraxella catarrhalis BBH18
3 reactions and 4 genes.
The model file names no subsystems; reactions are grouped by the subsystem or pathway that their identifiers have in BiGG, VMH, KEGG or MetaCyc, so a group may be only a fragment of its pathway.

- CO2 + 5,10-Methylenetetrahydrofolate + NADH + Ammonium → Glycine + NAD+ + 5,6,7,8-Tetrahydrofolate in the cytosol. GLYCL 2 (EC 2.1.2.10), encoded by WP_013108070.1.
- H+ + NADH + 2 Nitric oxide → H2O + Nitrous oxide + NAD+ in the cytosol. NADH:flavorubredoxin oxidoreductase (EC 1.7.1.14), encoded by rd and WP_013107625.1.
- Menaquinol 8 [cytosol] + 2 Nitric oxide [periplasm] → Menaquinone 8 [cytosol] + H2O [periplasm] + Nitrous oxide [periplasm]. Nitric Oxide reductase (cytochrome b) periplasmic, encoded by WP_003663410.1.

Genes: WP_013108070.1, rd, WP_013107625.1, WP_003663410.1